Cardiolipin Biosynthesis CL(14:1(9Z)/16:0/20:1(11Z)/22:1(11Z)) (PW011084)

Organism: Saccharomyces cerevisiae S288C
Source: YMDB

Reactions of these enzymes among the pathway's metabolites:
1. PA(14:1(9Z)/16:0) + Hydrogen Ion + Cytidine triphosphate => Pyrophosphate + CDP-DG(14:1(9Z)/16:0); enzyme: Phosphatidate cytidylyltransferase (CDS1), Phosphatidate cytidylyltransferase, mitochondrial (TAM41)
2. CDP-DG(14:1(9Z)/16:0) + Glycerol 3-phosphate => PGP(14:1(9Z)/16:0) + Hydrogen Ion + Cytidine monophosphate; enzyme: CDP-diacylglycerol--glycerol-3-phosphate 3-phosphatidyltransferase (PGS1)
3. PGP(14:1(9Z)/16:0) + Water => Phosphate + PG(14:1(9Z)/16:0); enzyme: Phosphatidylglycerophosphatase GEP4, mitochondrial (GEP4)
4. PG(14:1(9Z)/16:0) + CDP-DG(16:0/16:0) => Cytidine monophosphate + Hydrogen Ion + CL(14:1(9Z)/16:0/20:1(11Z)/22:1(11Z)); enzyme: Cardiolipin synthase (CRD1)
5. CL(14:1(9Z)/16:0/20:1(11Z)/22:1(11Z)) => 1-MLCL(0:0/16:0/16:0/16:0); enzyme: Cld1p (N1P9W4)
6. 2-MLCL(16:0/16:0/16:0/0:0) => CL(14:1(9Z)/16:0/20:1(11Z)/22:1(11Z)); enzyme: Taz1p (N1NWI7)

Proteins:
Probable 1-acyl-sn-glycerol-3-phosphate acyltransferase (SLC1, YDL052C, P33333); Glycerol-3-phosphate O-acyltransferase 1 (GPT1, YBL011W, P32784); Glycerol-3-phosphate O-acyltransferase 2 (GPT2, YKR067W, P36148); Lysophospholipid acyltransferase (ALE1, YOR175C, Q08548); CDP-diacylglycerol--glycerol-3-phosphate 3-phosphatidyltransferase (PGS1, YCL004W, P25578); Phosphatidate cytidylyltransferase (CDS1, YBR029C, P38221); Cardiolipin synthase (CRD1, YDL142C, Q07560); Lipase 5 (TGL5, YOR081C, Q12043); Lipase 4 (TGL4, YKR089C, P36165); Phosphatidylglycerophosphatase GEP4, mitochondrial (GEP4, YHR100C, P38812); Taz1p (N1NWI7); Cld1p (N1P9W4); Mitochondrial distribution and morphology protein 35 (MDM35, YKL053C-A, O60200); Mitochondrial distribution and morphology protein 10 (MDM10, YAL010C, P18409); Maintenance of mitochondrial morphology protein 1 (MMM1, YLL006W, P41800); Mitochondrial distribution and morphology protein 34 (MDM34, YGL219C, P53083); Phosphatidate cytidylyltransferase, mitochondrial (TAM41, YGR046W, P53230); Protein UPS1, mitochondrial (UPS1, YLR193C, Q05776); Lysophosphatidic acid:oleoyl-CoA acyltransferase 1 (LOA1, YPR139C, Q06508); Mitochondrial distribution and morphology protein 12 (MDM12, YOL009C, Q92328)

Metabolites:
Coenzyme A; Glycerol 3-phosphate; Pyrophosphate; LPA(16:0/0:0); Cytidine triphosphate; Palmityl-CoA; Dihydroxyacetone phosphate; Cytidine monophosphate; NADPH; NADP; hexadec-2-enoyl-CoA; palmitoyl-CoA; hydron; water; phosphate; PA(14:1(9Z)/16:0); PA(16:0/16:1(9Z)); CL(14:1(9Z)/16:0/20:1(11Z)/22:1(11Z)); 1-MLCL(0:0/16:0/16:0/16:0); 2-MLCL(16:0/16:0/16:0/0:0); CDP-DG(14:1(9Z)/16:0); CDP-DG(16:0/16:0); PGP(14:1(9Z)/16:0); PG(14:1(9Z)/16:0); Glycerone phosphate